# Cardiolipin Biosynthesis CL(i-13:0/i-17:0/i-14:0/i-22:0) (SMP0058666, PW059591)

Organism: Homo sapiens
Category: Disease

## Description
Cardiolipin (CL) is an important component of the inner mitochondrial membrane where it constitutes about 20% of the total lipid composition. It is essential for the optimal function of numerous enzymes that are involved in mitochondrial energy metabolism. (Wikipedia) Cardiolipin biosynthesis occurs mainly in the mitochondria, but there also exists an alternative synthesis route for CDP-diacylglycerol that takes place in the endoplasmic reticulum. This second route may supplement this pathway. All membrane-localized enzymes are coloured dark green in the image. First, dihydroxyacetone phosphate (or glycerone phosphate) from glycolysis is used by the cytosolic enzyme glycerol-3-phosphate dehydrogenase [NAD(+)] to synthesize sn-glycerol 3-phosphate. Second, the mitochondrial outer membrane enzyme glycerol-3-phosphate acyltransferase esterifies an acyl-group to the sn-1 position of sn-glycerol 3-phosphate to form 1-acyl-sn-glycerol 3-phosphate (lysophosphatidic acid or LPA). Third, the enzyme 1-acyl-sn-glycerol-3-phosphate acyltransferase converts LPA into phosphatidic acid (PA or 1,2-diacyl-sn-glycerol 3-phosphate) by esterifying an acyl-group to the sn-2 position of the glycerol backbone. PA is then transferred to the inner mitochondrial membrane to continue cardiolipin synthesis. Fourth, magnesium-dependent phosphatidate cytidylyltransferase catalyzes the conversion of PA into CDP-diacylglycerol. Fifth, CDP-diacylglycerol--glycerol-3-phosphate 3-phosphatidyltransferase synthesizes phosphatidylglycerophosphate (PGP). Sixth, phosphatidylglycerophosphatase and protein-tyrosine phosphatase dephosphorylates PGP to form phosphatidylglycerol (PG). Last, cardiolipin synthase catalyzes the synthesis of cardiolipin by transferring a phosphatidyl group from a second CDP-diacylglycerol to PG. It requires a divalent metal cation cofactor. Newly synthesized cardiolipins undergo remodeling, a process carried out by the enzyme tafazzin. A mutated tafazzin gene disrupts this post-synthetic remodeling and causes Barth syndrome (BTHS), an X-linked human disease (PMID: 16973164). BTHS patients seem to lack acyl specificity and consequently, many potential cardiolipin species can exist (PMID: 16226238).

## Steps
1. NADH + Dihydroxyacetone phosphate + Hydrogen Ion => NAD + Glycerol 3-phosphate; catalyst: Glycerol-3-phosphate dehydrogenase [NAD(+)], cytoplasmic (GPD1)
2. Isotridecanoyl-CoA + Glycerol 3-phosphate => Coenzyme A + LPA(i-13:0/0:0); catalyst: Glycerol-3-phosphate acyltransferase 1, mitochondrial (GPAM)
3. LPA(i-13:0/0:0) + Isoheptadecanoyl-CoA => Coenzyme A + PA(i-13:0/i-17:0); catalyst: 1-acyl-sn-glycerol-3-phosphate acyltransferase epsilon (AGPAT5)
4. Cytidine triphosphate + PA(i-13:0/i-17:0) => CDP-DG(i-13:0/i-17:0) + Pyrophosphate; catalyst: Phosphatidate cytidylyltransferase 2 (CDS2); EC 2.7.7.41
5. CDP-DG(i-13:0/i-17:0) + Glycerol 3-phosphate => Cytidine monophosphate + PGP(i-13:0/i-17:0); catalyst: CDP-diacylglycerol--glycerol-3-phosphate 3-phosphatidyltransferase, mitochondrial (PGS1); EC 2.7.8.5
6. Water + PGP(i-13:0/i-17:0) => PG(i-13:0/i-17:0) + Phosphate; catalyst: Phosphatidylglycerophosphatase and protein-tyrosine phosphatase 1 (PTPMT1)
7. PG(i-13:0/i-17:0) + CDP-DG(i-14:0/i-22:0) => Cytidine monophosphate + CL(i-13:0/i-17:0/i-14:0/i-22:0); catalyst: Cardiolipin synthase (CRLS1)

## Linked pathways
Glycolysis via Dihydroxyacetone phosphate

## Proteins
Phosphatidate cytidylyltransferase 2 (CDS2, O95674); Cardiolipin synthase (CRLS1, Q9UJA2); CDP-diacylglycerol--glycerol-3-phosphate 3-phosphatidyltransferase, mitochondrial (PGS1, Q32NB8); Glycerol-3-phosphate acyltransferase 1, mitochondrial (GPAM, Q9HCL2); Glycerol-3-phosphate dehydrogenase [NAD(+)], cytoplasmic (GPD1, P21695); Phosphatidylglycerophosphatase and protein-tyrosine phosphatase 1 (PTPMT1, Q8WUK0); 1-acyl-sn-glycerol-3-phosphate acyltransferase epsilon (AGPAT5, Q9NUQ2)

## Metabolites
CDP-DG(i-13:0/i-17:0); CDP-DG(i-14:0/i-22:0); CL(i-13:0/i-17:0/i-14:0/i-22:0); Coenzyme A; Cytidine monophosphate; Cytidine triphosphate; Dihydroxyacetone phosphate; Glycerol 3-phosphate; Hydrogen Ion; Isoheptadecanoyl-CoA; Isotridecanoyl-CoA; LPA(i-13:0/0:0); NAD; NADH; PA(i-13:0/i-17:0); PG(i-13:0/i-17:0); PGP(i-13:0/i-17:0); Phosphate; Pyrophosphate; Water

## References
PMID 16678169, PMID 21173190, PMID 22409430, PMID 18238778, PMID 16460752, PMID 24549054, PMID 7772607, PMID 14702039, PMID 17974005